Valine, leucine and isoleucine degradation in an organism or community that the file does not name
Subsystem of B. longum H1 (complicatedZ/CGP), a genome-scale metabolic model of an organism or community that the file does not name. It holds 5 reactions and 3 genes.
The model file names no subsystems; reactions are grouped by the subsystem or pathway that their identifiers have in BiGG, VMH, KEGG or MetaCyc, so a group may be only a fragment of its pathway.

1. Propanoyl-CoA:carbon-dioxide ligase (ADP-forming), EC 6.4.1.3
   ATP + Propionyl-CoA + H2CO3 => ADP + Phosphate + H+ + D-methylmalonyl-CoA  (cytosol)
   Genes: EFNBMFFP_01263

2. (2S,3S)-3-hydroxy-2-methylbutanoyl-CoA:NAD+ oxidoreductase, EC 1.1.1.178, 1.1.1.35
   NAD + 2-methyl-3-hydroxy-butyryl-CoA <=> NADH + H+ + 2-Methylacetoacetyl-CoA  (cytosol)
   Genes: EFNBMFFP_00159

3. L-Isoleucine:2-oxoglutarate aminotransferase, EC 2.6.1.42
   2-Oxoglutarate + L-Isoleucine <=> L-Glutamate + 3MOP  (cytosol)
   Genes: EFNBMFFP_00632

4. L-Valine:2-oxoglutarate aminotransferase, EC 2.6.1.42, 2.6.1.6
   2-Oxoglutarate + L-Valine <=> L-Glutamate + 3-Methyl-2-oxobutanoate  (cytosol)
   Genes: EFNBMFFP_00632

5. L-Leucine:2-oxoglutarate aminotransferase, EC 2.6.1.42, 2.6.1.6, 2.6.1.67
   2-Oxoglutarate + L-Leucine <=> L-Glutamate + 4MOP  (cytosol)
   Genes: EFNBMFFP_00632

Genes: EFNBMFFP_01263, EFNBMFFP_00159, EFNBMFFP_00632